A KEGG organism pathway
Organism: Syntrophotalea carbinolica (Prokaryotes > Bacteria > Thermodesulfobacteriota > Syntrophotalea)
The steps and any description are KEGG's general ones. This genome's genes are matched to them by orthology.

Reaction sequence 1
Step 1: Acetyl-[acyl-carrier protein] + Malonyl-[acyl-carrier protein] => Acetoacetyl-[acp]. Acetyl-[acyl-carrier protein] + Malonyl-[acyl-carrier protein] <=> Acetoacetyl-[acp] + CO2 + Acyl-carrier protein (R04355, EC 2.3.1.179, 2.3.1.41). Catalysed by 3-oxoacyl-[acyl-carrier-protein] synthase I: fabF-4 (Pcar_2650), fabB (Pcar_2666); 3-oxoacyl-[acyl-carrier-protein] synthase II: fabF-2 (Pcar_1440), Pcar_2649, fabF-3 (Pcar_2664).
Step 2: Acetoacetyl-[acp] => (3R)-3-Hydroxybutanoyl-[acyl-carrier protein]. (3R)-3-Hydroxybutanoyl-[acyl-carrier protein] + NADP+ <=> Acetoacetyl-[acp] + NADPH + H+ (R04533, EC 1.1.1.100). Catalysed by 3-oxoacyl-[acyl-carrier protein] reductase: fabG-2 (Pcar_1438), fabG-4 (Pcar_2667).
Step 3: (3R)-3-Hydroxybutanoyl-[acyl-carrier protein] => But-2-enoyl-[acyl-carrier protein]. (3R)-3-Hydroxybutanoyl-[acyl-carrier protein] <=> But-2-enoyl-[acyl-carrier protein] + H2O (R04428, EC 4.2.1.59). Catalysed by 3-hydroxyacyl-[acyl-carrier-protein] dehydratase: fabZ-2 (Pcar_1254), fabZ-3 (Pcar_2655).
Step 4: But-2-enoyl-[acyl-carrier protein] => Butyryl-[acp]. Butyryl-[acp] + NAD+ <=> But-2-enoyl-[acyl-carrier protein] + NADH + H+ (R04429, EC 1.3.1.9). Catalysed by enoyl-[acyl-carrier protein] reductase I: fabI (Pcar_2044). Alternatively: Butyryl-[acp] + NADP+ <=> But-2-enoyl-[acyl-carrier protein] + NADPH + H+ (R04430, EC 1.3.1.10). Catalysed by enoyl-[acyl-carrier protein] reductase I: fabI.
Step 5: Butyryl-[acp] + Malonyl-[acyl-carrier protein] => 3-Oxohexanoyl-[acp]. Butyryl-[acp] + Malonyl-[acyl-carrier protein] <=> 3-Oxohexanoyl-[acp] + CO2 + Acyl-carrier protein (R04952, EC 2.3.1.179, 2.3.1.41). Catalysed by 3-oxoacyl-[acyl-carrier-protein] synthase I: fabF-4, fabB; 3-oxoacyl-[acyl-carrier-protein] synthase II: fabF-2, Pcar_2649, fabF-3.
Step 6: 3-Oxohexanoyl-[acp] => (3R)-3-Hydroxyhexanoyl-[acyl-carrier protein]. (3R)-3-Hydroxyhexanoyl-[acyl-carrier protein] + NADP+ <=> 3-Oxohexanoyl-[acp] + NADPH + H+ (R04953, EC 1.1.1.100). Catalysed by 3-oxoacyl-[acyl-carrier protein] reductase: fabG-2, fabG-4.
Step 7: (3R)-3-Hydroxyhexanoyl-[acyl-carrier protein] => trans-Hex-2-enoyl-[acp]. (3R)-3-Hydroxyhexanoyl-[acyl-carrier protein] <=> trans-Hex-2-enoyl-[acp] + H2O (R04954, EC 4.2.1.59). Catalysed by 3-hydroxyacyl-[acyl-carrier-protein] dehydratase: fabZ-2, fabZ-3.
Step 8: trans-Hex-2-enoyl-[acp] => Hexanoyl-[acp]. Hexanoyl-[acp] + NAD+ <=> trans-Hex-2-enoyl-[acp] + NADH + H+ (R04955, EC 1.3.1.9). Catalysed by enoyl-[acyl-carrier protein] reductase I: fabI. Alternatively: Hexanoyl-[acp] + NADP+ <=> trans-Hex-2-enoyl-[acp] + NADPH + H+ (R04956, EC 1.3.1.10). Catalysed by enoyl-[acyl-carrier protein] reductase I: fabI.
Step 9: Hexanoyl-[acp] + Malonyl-[acyl-carrier protein] => 3-Oxooctanoyl-[acp]. Hexanoyl-[acp] + Malonyl-[acyl-carrier protein] <=> 3-Oxooctanoyl-[acp] + CO2 + Acyl-carrier protein (R04957, EC 2.3.1.179, 2.3.1.41). Catalysed by 3-oxoacyl-[acyl-carrier-protein] synthase I: fabF-4, fabB; 3-oxoacyl-[acyl-carrier-protein] synthase II: fabF-2, Pcar_2649, fabF-3.
Step 10: 3-Oxooctanoyl-[acp] => (3R)-3-Hydroxyoctanoyl-[acyl-carrier protein]. (3R)-3-Hydroxyoctanoyl-[acyl-carrier protein] + NADP+ <=> 3-Oxooctanoyl-[acp] + NADPH + H+ (R04536, EC 1.1.1.100). Catalysed by 3-oxoacyl-[acyl-carrier protein] reductase: fabG-2, fabG-4.
Step 11: (3R)-3-Hydroxyoctanoyl-[acyl-carrier protein] => trans-Oct-2-enoyl-[acp]. (3R)-3-Hydroxyoctanoyl-[acyl-carrier protein] <=> trans-Oct-2-enoyl-[acp] + H2O (R04537, EC 4.2.1.59). Catalysed by 3-hydroxyacyl-[acyl-carrier-protein] dehydratase: fabZ-2, fabZ-3.
Step 12: trans-Oct-2-enoyl-[acp] => Octanoyl-[acp]. Octanoyl-[acp] + NAD+ <=> trans-Oct-2-enoyl-[acp] + NADH + H+ (R04958, EC 1.3.1.9). Catalysed by enoyl-[acyl-carrier protein] reductase I: fabI. Alternatively: Octanoyl-[acp] + NADP+ <=> trans-Oct-2-enoyl-[acp] + NADPH + H+ (R04959, EC 1.3.1.10). Catalysed by enoyl-[acyl-carrier protein] reductase I: fabI.
Step 13: Octanoyl-[acp] + Malonyl-[acyl-carrier protein] => 3-Oxodecanoyl-[acp]. Octanoyl-[acp] + Malonyl-[acyl-carrier protein] <=> 3-Oxodecanoyl-[acp] + CO2 + Acyl-carrier protein (R04960, EC 2.3.1.179, 2.3.1.41). Catalysed by 3-oxoacyl-[acyl-carrier-protein] synthase I: fabF-4, fabB; 3-oxoacyl-[acyl-carrier-protein] synthase II: fabF-2, Pcar_2649, fabF-3.
Step 14: 3-Oxodecanoyl-[acp] => (3R)-3-Hydroxydecanoyl-[acyl-carrier protein]. (3R)-3-Hydroxydecanoyl-[acyl-carrier protein] + NADP+ <=> 3-Oxodecanoyl-[acp] + NADPH (R04534, EC 1.1.1.100). Catalysed by 3-oxoacyl-[acyl-carrier protein] reductase: fabG-2, fabG-4.
Step 15: (3R)-3-Hydroxydecanoyl-[acyl-carrier protein] => trans-Dec-2-enoyl-[acp]. (3R)-3-Hydroxydecanoyl-[acyl-carrier protein] <=> trans-Dec-2-enoyl-[acp] + H2O (R04535, EC 4.2.1.59). Catalysed by 3-hydroxyacyl-[acyl-carrier-protein] dehydratase: fabZ-2, fabZ-3.
Step 16: trans-Dec-2-enoyl-[acp] => Decanoyl-[acp]. Decanoyl-[acp] + NAD+ <=> trans-Dec-2-enoyl-[acp] + NADH + H+ (R04961, EC 1.3.1.9). Catalysed by enoyl-[acyl-carrier protein] reductase I: fabI. Alternatively: Decanoyl-[acp] + NADP+ <=> trans-Dec-2-enoyl-[acp] + NADPH + H+ (R04962, EC 1.3.1.10). Catalysed by enoyl-[acyl-carrier protein] reductase I: fabI.
Step 17: Decanoyl-[acp] + Malonyl-[acyl-carrier protein] => 3-Oxododecanoyl-[acp]. Decanoyl-[acp] + Malonyl-[acyl-carrier protein] <=> 3-Oxododecanoyl-[acp] + CO2 + Acyl-carrier protein (R04963, EC 2.3.1.179, 2.3.1.41). Catalysed by 3-oxoacyl-[acyl-carrier-protein] synthase I: fabF-4, fabB; 3-oxoacyl-[acyl-carrier-protein] synthase II: fabF-2, Pcar_2649, fabF-3.
Step 18: 3-Oxododecanoyl-[acp] => (3R)-3-Hydroxydodecanoyl-[acyl-carrier protein]. (3R)-3-Hydroxydodecanoyl-[acyl-carrier protein] + NADP+ <=> 3-Oxododecanoyl-[acp] + NADPH + H+ (R04964, EC 1.1.1.100). Catalysed by 3-oxoacyl-[acyl-carrier protein] reductase: fabG-2, fabG-4.
Step 19: (3R)-3-Hydroxydodecanoyl-[acyl-carrier protein] => trans-Dodec-2-enoyl-[acp]. (3R)-3-Hydroxydodecanoyl-[acyl-carrier protein] <=> trans-Dodec-2-enoyl-[acp] + H2O (R04965, EC 4.2.1.59). Catalysed by 3-hydroxyacyl-[acyl-carrier-protein] dehydratase: fabZ-2, fabZ-3.
Step 20: trans-Dodec-2-enoyl-[acp] => Dodecanoyl-[acyl-carrier protein]. Dodecanoyl-[acyl-carrier protein] + NAD+ <=> trans-Dodec-2-enoyl-[acp] + NADH + H+ (R04724, EC 1.3.1.9). Catalysed by enoyl-[acyl-carrier protein] reductase I: fabI. Alternatively: Dodecanoyl-[acyl-carrier protein] + NADP+ <=> trans-Dodec-2-enoyl-[acp] + NADPH + H+ (R04725, EC 1.3.1.10). Catalysed by enoyl-[acyl-carrier protein] reductase I: fabI.
Step 21: Dodecanoyl-[acyl-carrier protein] + Malonyl-[acyl-carrier protein] => 3-Oxotetradecanoyl-[acp]. Dodecanoyl-[acyl-carrier protein] + Malonyl-[acyl-carrier protein] <=> 3-Oxotetradecanoyl-[acp] + CO2 + Acyl-carrier protein (R04726, EC 2.3.1.179, 2.3.1.41). Catalysed by 3-oxoacyl-[acyl-carrier-protein] synthase I: fabF-4, fabB; 3-oxoacyl-[acyl-carrier-protein] synthase II: fabF-2, Pcar_2649, fabF-3.
Step 22: 3-Oxotetradecanoyl-[acp] => (3R)-3-Hydroxytetradecanoyl-[acyl-carrier protein]. (3R)-3-Hydroxytetradecanoyl-[acyl-carrier protein] + NADP+ <=> 3-Oxotetradecanoyl-[acp] + NADPH + H+ (R04566, EC 1.1.1.100). Catalysed by 3-oxoacyl-[acyl-carrier protein] reductase: fabG-2, fabG-4.
Step 23: (3R)-3-Hydroxytetradecanoyl-[acyl-carrier protein] => trans-Tetradec-2-enoyl-[acp]. (3R)-3-Hydroxytetradecanoyl-[acyl-carrier protein] <=> trans-Tetradec-2-enoyl-[acp] + H2O (R04568, EC 4.2.1.59). Catalysed by 3-hydroxyacyl-[acyl-carrier-protein] dehydratase: fabZ-2, fabZ-3.
Step 24: trans-Tetradec-2-enoyl-[acp] => Tetradecanoyl-[acp]. Tetradecanoyl-[acp] + NAD+ <=> trans-Tetradec-2-enoyl-[acp] + NADH + H+ (R04966, EC 1.3.1.9). Catalysed by enoyl-[acyl-carrier protein] reductase I: fabI. Alternatively: Tetradecanoyl-[acp] + NADP+ <=> trans-Tetradec-2-enoyl-[acp] + NADPH + H+ (R04967, EC 1.3.1.10). Catalysed by enoyl-[acyl-carrier protein] reductase I: fabI.
Step 25: Tetradecanoyl-[acp] + Malonyl-[acyl-carrier protein] => 3-Oxohexadecanoyl-[acp]. Tetradecanoyl-[acp] + Malonyl-[acyl-carrier protein] <=> 3-Oxohexadecanoyl-[acp] + CO2 + Acyl-carrier protein (R04968, EC 2.3.1.179, 2.3.1.41). Catalysed by 3-oxoacyl-[acyl-carrier-protein] synthase I: fabF-4, fabB; 3-oxoacyl-[acyl-carrier-protein] synthase II: fabF-2, Pcar_2649, fabF-3.
Step 26: 3-Oxohexadecanoyl-[acp] => (3R)-3-Hydroxypalmitoyl-[acyl-carrier protein]. (3R)-3-Hydroxypalmitoyl-[acyl-carrier protein] + NADP+ <=> 3-Oxohexadecanoyl-[acp] + NADPH + H+ (R04543, EC 1.1.1.100). Catalysed by 3-oxoacyl-[acyl-carrier protein] reductase: fabG-2, fabG-4.
Step 27: (3R)-3-Hydroxypalmitoyl-[acyl-carrier protein] => trans-Hexadec-2-enoyl-[acp]. (3R)-3-Hydroxypalmitoyl-[acyl-carrier protein] <=> trans-Hexadec-2-enoyl-[acp] + H2O (R04544, EC 4.2.1.59). Catalysed by 3-hydroxyacyl-[acyl-carrier-protein] dehydratase: fabZ-2, fabZ-3.
Step 28: trans-Hexadec-2-enoyl-[acp] => Hexadecanoyl-[acp]. Hexadecanoyl-[acp] + NAD+ <=> trans-Hexadec-2-enoyl-[acp] + NADH + H+ (R04969, EC 1.3.1.9). Catalysed by enoyl-[acyl-carrier protein] reductase I: fabI. Alternatively: Hexadecanoyl-[acp] + NADP+ <=> trans-Hexadec-2-enoyl-[acp] + NADPH + H+ (R04970, EC 1.3.1.10). Catalysed by enoyl-[acyl-carrier protein] reductase I: fabI.

Reaction sequence 2 (genes listed for only part of it)
Step 1: Acetyl-CoA => Malonyl-CoA. ATP + Acetyl-CoA + HCO3- <=> ADP + Orthophosphate + Malonyl-CoA (R00742, EC 6.4.1.2). Catalysed by acetyl-CoA carboxylase, biotin carboxylase subunit: accC (Pcar_2127); acetyl-CoA carboxylase carboxyl transferase subunit alpha: accA (Pcar_1223); acetyl-CoA carboxylase carboxyl transferase subunit beta: accD (Pcar_0737); acetyl-CoA carboxylase biotin carboxyl carrier protein: accB (Pcar_2128).
Step 2: Malonyl-CoA => Malonyl-[acyl-carrier protein]. Malonyl-CoA + Acyl-carrier protein <=> CoA + Malonyl-[acyl-carrier protein] (R01626, EC 2.3.1.39). Catalysed by [acyl-carrier-protein] S-malonyltransferase: fabD (Pcar_1437).
Step 3: From the substrate of step 1: Acetyl-CoA => Acetyl-[acyl-carrier protein]. Reaction R01624. No gene is listed for this step.
Step 4: Acetyl-[acyl-carrier protein] + Malonyl-[acyl-carrier protein] => Acetoacetyl-[acp]. Reaction R04355 (fabF-4, fabB, fabF-2, Pcar_2649, fabF-3), as in step 1 of reaction sequence 1.
  Alternative to steps 3-4: Acetyl-CoA + Malonyl-[acyl-carrier protein] => Acetoacetyl-[acp]. Acetyl-CoA + Malonyl-[acyl-carrier protein] <=> Acetoacetyl-[acp] + CoA + CO2 (R10707, EC 2.3.1.180). Catalysed by 3-oxoacyl-[acyl-carrier-protein] synthase III: fabH-2 (Pcar_1436), fabH-1 (Pcar_2987).

Further reactions
  Hexadecanoic acid => Palmitoyl-CoA. ATP + Hexadecanoic acid + CoA <=> AMP + Palmitoyl-CoA + Diphosphate (R01280, EC 6.2.1.3). Catalysed by long-chain-fatty-acid---CoA ligase: Pcar_1619, Pcar_2648.
  Hexadecanoyl-[acp] => 3-Oxostearoyl-[acp]. Hexadecanoyl-[acp] + Malonyl-[acyl-carrier protein] <=> 3-Oxostearoyl-[acp] + Acyl-carrier protein + CO2 (R07762, EC 2.3.1.179, 2.3.1.41). Catalysed by 3-oxoacyl-[acyl-carrier-protein] synthase I: fabF-4, fabB; 3-oxoacyl-[acyl-carrier-protein] synthase II: fabF-2, Pcar_2649, fabF-3.
  3-Oxostearoyl-[acp] => (3R)-3-Hydroxyoctadecanoyl-[acyl-carrier protein]. 3-Oxostearoyl-[acp] + NADPH + H+ <=> (3R)-3-Hydroxyoctadecanoyl-[acyl-carrier protein] + NADP+ (R07763, EC 1.1.1.100). Catalysed by 3-oxoacyl-[acyl-carrier protein] reductase: fabG-2, fabG-4.
  (3R)-3-Hydroxyoctadecanoyl-[acyl-carrier protein] => (2E)-Octadecenoyl-[acp]. (3R)-3-Hydroxyoctadecanoyl-[acyl-carrier protein] <=> (2E)-Octadecenoyl-[acp] + H2O (R07764, EC 2.3.1.-, 4.2.1.-). Catalysed by 3-hydroxyacyl-[acyl-carrier-protein] dehydratase: fabZ-2, fabZ-3.
  (2E)-Octadecenoyl-[acp] => Octadecanoyl-[acyl-carrier protein]. (2E)-Octadecenoyl-[acp] + NADH + H+ <=> Octadecanoyl-[acyl-carrier protein] + NAD+ (R07765, EC 1.3.1.9). Catalysed by enoyl-[acyl-carrier protein] reductase I: fabI.

The pathway described above: Fatty acid metabolism - Syntrophotalea carbinolica
KEGG pathway pca01212
Class: Pathway map

Modules complete in this genome
  beta-Oxidation, acyl-CoA synthesis (M00086)
  Fatty acid biosynthesis, initiation (M00082)
  Fatty acid biosynthesis, elongation (M00083)
